# Triacylglycerol Degradation TG(22:0/18:1(11Z)/18:0) (SMP0013944, PW014808)

Organism: Arabidopsis thaliana
Category: Metabolite Pathway / Metabolic

## Description
In higher plants, the primary seed storage reserve is triacylglycerol rather than carbohydrates. Thus, triacylglycerol degradation is an important pathway from which plants obtain energy for growth. First, triacylglycerol lipase, an enzyme localized to the oil body (storage vacuole) membrane, catalyzes the conversion of a triglyceride into a 1,2-diglyceride. Second, the predicted enzyme diglyceride lipase (coloured orange in the image) is theorized to catalyze the conversion of a 1,2-diglyceride iinto a 2-acylglycerol. Third, a 2-acylglycerol is spontaneously converted into a 1-monoglyceride. Fourth, acylhydrolase catalyzes the conversion of a 1-monoglyceride into glycerol. Fifth, glycerol kinase catalyzes the conversion of glycerol into glycerol 3-phosphate. Sixth, glycerol-3-phosphate dehydrogenase (coloured dark green in the image), localized to the mitochondrial inner membrane, catalyzes the conversion of glycerol 3-phosphate into glycerone phosphate.

## Steps
1. TG(22:0/18:1(11Z)/18:0) + Water => Stearic acid + Hydrogen Ion + DG(22:0/18:1(11Z)/0:0); catalysed by triacylglycerol lipase (SDP1); EC 3.1.1.3
2. Water + DG(22:0/18:1(11Z)/0:0) => Hydrogen Ion + Behenic acid + MG(0:0/18:1(11Z)/0:0); catalysed by diglyceride lipase (?); EC 3.1.1.34/3.1.1.79
3. MG(0:0/18:1(11Z)/0:0) => MG(18:1(11Z)/0:0/0:0); spontaneous
4. Water + MG(18:1(11Z)/0:0/0:0) => Glycerol + Hydrogen Ion + cis-Vaccenic acid; catalysed by acylhydrolase (DSEL); EC 3.1.1.23
5. Glycerol + Adenosine triphosphate <=> Adenosine diphosphate + Hydrogen Ion + Glycerol 3-phosphate; catalysed by glycerol kinase (NHO1); EC 2.7.1.30
6. Transport: Glycerol 3-phosphate [Cytosol] => Glycerol 3-phosphate [Mitochondrial Inner Membrane]; transporter: glycerol 3-phosphate transporter (?)
7. Glycerol 3-phosphate + an electron-transfer quinone => Glycerone phosphate + electron-transfer quinol; catalysed by glycerol-3-phosphate dehydrogenase (SDP6); EC 1.1.5.3

## Linked pathways
diacylglycerol and triacylglycerol biosynthesis via TG(22:0/18:1(11Z)/18:0)

## Proteins
glycerol kinase (NHO1, Q9M8L4); acylhydrolase (DSEL, O49523); glycerol 3-phosphate transporter (?, Z0Z000); glycerol-3-phosphate dehydrogenase (SDP6, Q9SS48); diglyceride lipase (?, Z0Z000); triacylglycerol lipase (SDP1, Q9LZA6)

## Metabolites
Adenosine diphosphate; Adenosine triphosphate; Behenic acid; DG(22:0/18:1(11Z)/0:0); Glycerol; Glycerol 3-phosphate; Glycerone phosphate; Hydrogen Ion; MG(0:0/18:1(11Z)/0:0); MG(18:1(11Z)/0:0/0:0); Stearic acid; TG(22:0/18:1(11Z)/18:0); Water; an electron-transfer quinone; cis-Vaccenic acid; electron-transfer quinol

## References
PMID 22303259, PMID 21477884, PMID 14756771, PMID 12586344, PMID 11130712, PMID 27862469, PMID 11130713